Organism: Saccharomyces cerevisiae S288C
Source: YMDB

Reactions of these enzymes among the pathway's metabolites:
1. PA(10:0/10:0) + Hydrogen Ion + Cytidine triphosphate => Pyrophosphate + CDP-DG(10:0/10:0); enzyme: Phosphatidate cytidylyltransferase (CDS1), Phosphatidate cytidylyltransferase, mitochondrial (TAM41)
2. CDP-DG(10:0/10:0) + Glycerol 3-phosphate => PGP(10:0/10:0) + hydron + Cytidine monophosphate; enzyme: CDP-diacylglycerol--glycerol-3-phosphate 3-phosphatidyltransferase (PGS1)
3. PGP(10:0/10:0) + water => phosphate + PG(10:0/10:0); enzyme: Phosphatidylglycerophosphatase GEP4, mitochondrial (GEP4)
4. PG(10:0/10:0) + CDP-DG(24:1(9Z)/28:0) => Cytidine monophosphate + Hydrogen Ion + CL(10:0/10:0/24:1(9Z)/28:0); enzyme: Cardiolipin synthase (CRD1)
5. CL(10:0/10:0/24:1(9Z)/28:0) => 1-MLCL(0:0/16:0/16:0/16:0); enzyme: Cld1p (N1P9W4)
6. 2-MLCL(16:0/16:0/16:0/0:0) => CL(10:0/10:0/24:1(9Z)/28:0); enzyme: Taz1p (N1NWI7)

Proteins:
Probable 1-acyl-sn-glycerol-3-phosphate acyltransferase (SLC1, YDL052C, P33333); Glycerol-3-phosphate O-acyltransferase 1 (GPT1, YBL011W, P32784); Glycerol-3-phosphate O-acyltransferase 2 (GPT2, YKR067W, P36148); Lysophospholipid acyltransferase (ALE1, YOR175C, Q08548); CDP-diacylglycerol--glycerol-3-phosphate 3-phosphatidyltransferase (PGS1, YCL004W, P25578); Phosphatidate cytidylyltransferase (CDS1, YBR029C, P38221); Cardiolipin synthase (CRD1, YDL142C, Q07560); Lipase 5 (TGL5, YOR081C, Q12043); Lipase 4 (TGL4, YKR089C, P36165); Phosphatidylglycerophosphatase GEP4, mitochondrial (GEP4, YHR100C, P38812); Taz1p (N1NWI7); Cld1p (N1P9W4); Mitochondrial distribution and morphology protein 35 (MDM35, YKL053C-A, O60200); Mitochondrial distribution and morphology protein 10 (MDM10, YAL010C, P18409); Maintenance of mitochondrial morphology protein 1 (MMM1, YLL006W, P41800); Mitochondrial distribution and morphology protein 34 (MDM34, YGL219C, P53083); Phosphatidate cytidylyltransferase, mitochondrial (TAM41, YGR046W, P53230); Protein UPS1, mitochondrial (UPS1, YLR193C, Q05776); Lysophosphatidic acid:oleoyl-CoA acyltransferase 1 (LOA1, YPR139C, Q06508); Mitochondrial distribution and morphology protein 12 (MDM12, YOL009C, Q92328)

Metabolites:
Coenzyme A; Glycerol 3-phosphate; Pyrophosphate; LPA(16:0/0:0); Cytidine triphosphate; Palmityl-CoA; Dihydroxyacetone phosphate; Cytidine monophosphate; NADPH; NADP; hexadec-2-enoyl-CoA; palmitoyl-CoA; hydron; water; phosphate; PA(16:0/16:1(9Z)); CL(10:0/10:0/24:1(9Z)/28:0); 1-MLCL(0:0/16:0/16:0/16:0); 2-MLCL(16:0/16:0/16:0/0:0); CDP-DG(10:0/10:0); CDP-DG(24:1(9Z)/28:0); PA(10:0/10:0); Glycerone phosphate; PG(10:0/10:0); PGP(10:0/10:0)

Pathway: Cardiolipin Biosynthesis CL(10:0/10:0/24:1(9Z)/28:0) (PW003725)